Pathway: Microbial metabolism in diverse environments - Caproicibacterium lactatifermentans
KEGG pathway clf01120
Organism: Caproicibacterium lactatifermentans (Prokaryotes > Bacteria > Clostridia > Caproicibacterium)
Projected from a reference pathway through KEGG orthologs, so not all of it need apply to this organism.
Only part of this genome's gene assignments is listed here.
Class: Pathway map

## Reductive pentose phosphate cycle (Calvin cycle) (module M00165, partly present)
1) CO2 + D-Ribulose 1,5-bisphosphate <=> 3-Phospho-D-glycerate. Reaction R00024.
2) 3-Phospho-D-glycerate <=> 3-Phospho-D-glyceroyl phosphate. ATP + 3-Phospho-D-glycerate <=> ADP + 3-Phospho-D-glyceroyl phosphate (R01512, EC 2.7.2.3). Catalysed by phosphoglycerate kinase: pgk (GJQ69_01400).
3) 3-Phospho-D-glyceroyl phosphate <=> D-Glyceraldehyde 3-phosphate. D-Glyceraldehyde 3-phosphate + Orthophosphate + NAD+ <=> 3-Phospho-D-glyceroyl phosphate + NADH + H+ (R01061, EC 1.2.1.12). Catalysed by glyceraldehyde 3-phosphate dehydrogenase (phosphorylating): gap (GJQ69_01450).
4) D-Glyceraldehyde 3-phosphate <=> Glycerone phosphate (R01015, EC 5.3.1.1). Catalysed by triosephosphate isomerase (TIM): GJQ69_01395.
5) D-Glyceraldehyde 3-phosphate + Glycerone phosphate <=> D-Fructose 1,6-bisphosphate. D-Fructose 1,6-bisphosphate <=> Glycerone phosphate + D-Glyceraldehyde 3-phosphate (R01068, EC 4.1.2.13). Catalysed by fructose-bisphosphate aldolase, class II: fba (GJQ69_00410).
6) D-Fructose 1,6-bisphosphate <=> D-Fructose 6-phosphate. D-Fructose 1,6-bisphosphate + H2O <=> D-Fructose 6-phosphate + Orthophosphate (R00762, EC 3.1.3.11). Catalysed by fructose-1,6-bisphosphatase III: GJQ69_06800.
7) D-Fructose 6-phosphate + D-Glyceraldehyde 3-phosphate <=> D-Erythrose 4-phosphate + D-Xylulose 5-phosphate. Reaction R01067.
8) D-Erythrose 4-phosphate + Glycerone phosphate <=> Sedoheptulose 1,7-bisphosphate. Sedoheptulose 1,7-bisphosphate <=> Glycerone phosphate + D-Erythrose 4-phosphate (R01829, EC 4.1.2.13). Catalysed by fructose-bisphosphate aldolase, class II: fba.
9) From the product of step 7: D-Erythrose 4-phosphate + D-Fructose 6-phosphate <=> Sedoheptulose 7-phosphate + D-Glyceraldehyde 3-phosphate. Reaction R08575.
10) From the product of step 8: Sedoheptulose 1,7-bisphosphate <=> Sedoheptulose 7-phosphate. Reaction R01845.
11) Sedoheptulose 7-phosphate + D-Glyceraldehyde 3-phosphate <=> D-Ribose 5-phosphate + D-Xylulose 5-phosphate. Reaction R01641.
12) D-Ribose 5-phosphate <=> D-Ribulose 5-phosphate (R01056, EC 5.3.1.6). Catalysed by ribose 5-phosphate isomerase B: rpiB (GJQ69_06670).
13) From the product of step 11: D-Xylulose 5-phosphate <=> D-Ribulose 5-phosphate. D-Ribulose 5-phosphate <=> D-Xylulose 5-phosphate (R01529, EC 5.1.3.1). Catalysed by ribulose-phosphate 3-epimerase: rpe (GJQ69_09515).
14) D-Ribulose 5-phosphate <=> D-Ribulose 1,5-bisphosphate. Reaction R01523.

## Further reactions
Acetyl-CoA <=> Malonyl-CoA. ATP + Acetyl-CoA + HCO3- <=> ADP + Orthophosphate + Malonyl-CoA (R00742, EC 6.4.1.2). Catalysed by acetyl-CoA carboxylase, biotin carboxylase subunit: accC (GJQ69_04995); acetyl-CoA carboxylase biotin carboxyl carrier protein: accB (GJQ69_04985).
Fumarate <=> (S)-Malate. (S)-Malate <=> Fumarate + H2O (R01082, EC 4.2.1.2). Catalysed by fumarate hydratase subunit beta: GJQ69_03200.
Acetoacetyl-CoA <=> Acetyl-CoA. 2 Acetyl-CoA <=> CoA + Acetoacetyl-CoA (R00238, EC 2.3.1.9). Catalysed by acetyl-CoA C-acetyltransferase: GJQ69_04190.
Acetyl-CoA <=> Pyruvate. 2 Reduced ferredoxin + Acetyl-CoA + CO2 + 2 H+ <=> 2 Oxidized ferredoxin + Pyruvate + CoA (R01196, EC 1.2.7.1). Catalysed by pyruvate-ferredoxin/flavodoxin oxidoreductase: nifJ (GJQ69_01365).
Acetyl-CoA <=> Pyruvate. Pyruvate + CoA + Oxidized flavodoxin <=> Acetyl-CoA + CO2 + Reduced flavodoxin (R10866, EC 1.2.8.1). Catalysed by pyruvate-ferredoxin/flavodoxin oxidoreductase: nifJ.
Pyruvate <=> Phosphoenolpyruvate. ATP + Pyruvate + Orthophosphate <=> AMP + Phosphoenolpyruvate + Diphosphate (R00206, EC 2.7.9.1). Catalysed by pyruvate, orthophosphate dikinase: GJQ69_00120.
Oxaloacetate + Acetyl-CoA <=> Citrate. Citrate + CoA <=> Acetyl-CoA + H2O + Oxaloacetate (R00351, EC 2.3.3.5). Catalysed by 2-methylcitrate synthase: GJQ69_06820.
2-Oxoglutarate <=> L-Glutamate. L-Glutamate + NADP+ + H2O <=> 2-Oxoglutarate + Ammonia + NADPH + H+ (R00248, EC 1.4.1.13, 1.4.1.4). Catalysed by glutamate dehydrogenase (NADP+): GJQ69_08770; glutamate synthase (NADPH) small chain: gltA (GJQ69_05545).
2-Phospho-D-glycerate <=> Phosphoenolpyruvate. 2-Phospho-D-glycerate <=> Phosphoenolpyruvate + H2O (R00658, EC 4.2.1.11). Catalysed by enolase 1/2/3: eno (GJQ69_05710).
(3S)-3-Hydroxyadipyl-CoA <=> 3-Oxoadipyl-CoA. (3S)-3-Hydroxyadipyl-CoA + NAD+ <=> 3-Oxoadipyl-CoA + NADH + H+ (R06941, EC 1.1.1.157). Catalysed by 3-hydroxybutyryl-CoA dehydrogenase: GJQ69_04200.
Acetyl phosphate <=> Acetyl-CoA. Acetyl-CoA + Orthophosphate <=> CoA + Acetyl phosphate (R00230, EC 2.3.1.8). Catalysed by phosphate acetyltransferase: pta (GJQ69_02655).
10-Formyltetrahydrofolate <=> 5,10-Methenyltetrahydrofolate. 5,10-Methenyltetrahydrofolate + H2O <=> 10-Formyltetrahydrofolate + H+ (R01655, EC 3.5.4.9). Catalysed by methylenetetrahydrofolate dehydrogenase (NADP+) / methenyltetrahydrofolate cyclohydrolase: folD (GJQ69_04390).
5,10-Methenyltetrahydrofolate <=> 5,10-Methylenetetrahydrofolate. 5,10-Methylenetetrahydrofolate + NADP+ <=> 5,10-Methenyltetrahydrofolate + NADPH (R01220, EC 1.5.1.5). Catalysed by methylenetetrahydrofolate dehydrogenase (NADP+) / methenyltetrahydrofolate cyclohydrolase: folD.
4-Phospho-L-aspartate <=> L-Aspartate 4-semialdehyde. L-Aspartate 4-semialdehyde + Orthophosphate + NADP+ <=> 4-Phospho-L-aspartate + NADPH + H+ (R02291, EC 1.2.1.11). Catalysed by aspartate-semialdehyde dehydrogenase: asd (GJQ69_05315).
D-Fructose 6-phosphate <=> D-Fructose 1,6-bisphosphate. ATP + D-Fructose 6-phosphate <=> ADP + D-Fructose 1,6-bisphosphate (R00756, EC 2.7.1.11). Catalysed by 6-phosphofructokinase 1: pfkA (GJQ69_04465).
Sulfite <=> Hydrogen sulfide. Hydrogen sulfide + 3 NADP+ + 3 H2O <=> Sulfite + 3 NADPH + 3 H+ (R00858, EC 1.8.1.2). Catalysed by anaerobic sulfite reductase subunit C: GJQ69_02940.
Acetylene <=> Ethylene. Acetylene + Reduced ferredoxin + 2 H+ + ATP + H2O <=> Ethylene + Oxidized ferredoxin + ADP + Orthophosphate (R05496, EC 1.18.6.1). Catalysed by nitrogenase iron protein NifH: GJQ69_08495.
Pyruvate <=> Phosphoenolpyruvate. ATP + Pyruvate <=> ADP + Phosphoenolpyruvate (R00200, EC 2.7.1.40). Catalysed by pyruvate kinase: pyk (GJQ69_08100).
Pyruvate <=> Acetyl-CoA. Acetyl-CoA + Formate <=> CoA + Pyruvate (R00212, EC 2.3.1.54). Catalysed by formate C-acetyltransferase: pflB (GJQ69_09350).
(S)-3-Hydroxybutanoyl-CoA <=> Acetoacetyl-CoA. (S)-3-Hydroxybutanoyl-CoA + NADP+ <=> Acetoacetyl-CoA + NADPH + H+ (R01976, EC 1.1.1.157). Catalysed by 3-hydroxybutyryl-CoA dehydrogenase: GJQ69_04200.
L-Glutamate <=> L-Glutamine. 2 L-Glutamate + NADP+ <=> L-Glutamine + 2-Oxoglutarate + NADPH + H+ (R00114, EC 1.4.1.13). Catalysed by glutamate synthase (NADPH) small chain: gltA.
Glycerone phosphate <=> Methylglyoxal. Glycerone phosphate <=> Methylglyoxal + Orthophosphate (R01016, EC 4.2.3.3). Catalysed by methylglyoxal synthase: mgsA (GJQ69_00260).
D-Ribose 5-phosphate <=> 5-Phospho-alpha-D-ribose 1-diphosphate. ATP + D-Ribose 5-phosphate <=> AMP + 5-Phospho-alpha-D-ribose 1-diphosphate (R01049, EC 2.7.6.1). Catalysed by ribose-phosphate pyrophosphokinase: prs (GJQ69_00130).
L-Serine <=> O-Acetyl-L-serine. L-Serine + Acetyl-CoA <=> O-Acetyl-L-serine + CoA (R00586, EC 2.3.1.30). Catalysed by serine O-acetyltransferase: cysE (GJQ69_08720).
Hydrogen sulfide + O-Acetyl-L-serine <=> Acetate + L-Cysteine. O-Acetyl-L-serine + Hydrogen sulfide <=> L-Cysteine + Acetate (R00897, EC 2.5.1.47). Catalysed by cysteine synthase: cysK (GJQ69_02305).
Hydrogen sulfide <=> Sulfite. Sulfite + 3 NADH + 3 H+ <=> Hydrogen sulfide + 3 NAD+ + 3 H2O (R10146). Catalysed by anaerobic sulfite reductase subunit C: GJQ69_02940.
Nitrogen <=> Ammonia. 16 ATP + Nitrogen + 8 Reduced ferredoxin + 8 H+ + 16 H2O <=> 16 Orthophosphate + 16 ADP + 8 Oxidized ferredoxin + 2 Ammonia + Hydrogen (R05185, EC 1.18.6.1). Catalysed by nitrogenase iron protein NifH: GJQ69_08495.
D-Fructose 1-phosphate <=> Glycerone phosphate. D-Fructose 1-phosphate <=> Glycerone phosphate + D-Glyceraldehyde (R02568, EC 4.1.2.13). Catalysed by fructose-bisphosphate aldolase, class II: fba.
alpha-D-Glucose <=> beta-D-Glucose (R01602, EC 5.1.3.3). Catalysed by aldose 1-epimerase: GJQ69_03420.
beta-D-Glucose <=> beta-D-Glucose 6-phosphate. ATP + beta-D-Glucose <=> ADP + beta-D-Glucose 6-phosphate (R01600, EC 2.7.1.2). Catalysed by glucokinase: GJQ69_03425.
alpha-D-Glucose <=> alpha-D-Glucose 6-phosphate. ATP + alpha-D-Glucose <=> ADP + alpha-D-Glucose 6-phosphate (R01786, EC 2.7.1.2). Catalysed by glucokinase: GJQ69_03425.
D-Glucose 1-phosphate <=> alpha-D-Glucose 6-phosphate (R00959, EC 5.4.2.2). Catalysed by phosphoglucomutase: GJQ69_09415.
O-Phospho-L-homoserine <=> L-Threonine. O-Phospho-L-homoserine + H2O <=> L-Threonine + Orthophosphate (R01466, EC 4.2.3.1). Catalysed by threonine synthase: GJQ69_05465.
L-Homoserine <=> O-Succinyl-L-homoserine. Succinyl-CoA + L-Homoserine <=> CoA + O-Succinyl-L-homoserine (R01777, EC 2.3.1.46). Catalysed by homoserine O-succinyltransferase/O-acetyltransferase: metA (GJQ69_03800).
meso-2,6-Diaminoheptanedioate <=> L-Lysine. meso-2,6-Diaminoheptanedioate <=> L-Lysine + CO2 (R00451, EC 4.1.1.20). Catalysed by diaminopimelate decarboxylase: lysA (GJQ69_05430).
L-Fuculose 1-phosphate <=> (S)-Lactaldehyde + Glycerone phosphate. L-Fuculose 1-phosphate <=> Glycerone phosphate + (S)-Lactaldehyde (R02262, EC 4.1.2.17). Catalysed by L-fuculose-phosphate aldolase: GJQ69_04650.
D-Allose 6-phosphate <=> D-Allulose 6-phosphate (R09030, EC 5.3.1.6). Catalysed by ribose 5-phosphate isomerase B: rpiB.
O-Phospho-L-serine <=> 3-Phosphonooxypyruvate. O-Phospho-L-serine + 2-Oxoglutarate <=> 3-Phosphonooxypyruvate + L-Glutamate (R04173, EC 2.6.1.52). Catalysed by phosphoserine aminotransferase: serC (GJQ69_08265).
2,3,4,5-Tetrahydrodipicolinate <=> (2S,4S)-4-Hydroxy-2,3,4,5-tetrahydrodipicolinate. 2,3,4,5-Tetrahydrodipicolinate + NAD+ + H2O <=> (2S,4S)-4-Hydroxy-2,3,4,5-tetrahydrodipicolinate + NADH + H+ (R04198, EC 1.17.1.8). Catalysed by 4-hydroxy-tetrahydrodipicolinate reductase: GJQ69_05305.
2,3,4,5-Tetrahydrodipicolinate <=> (2S,4S)-4-Hydroxy-2,3,4,5-tetrahydrodipicolinate. 2,3,4,5-Tetrahydrodipicolinate + NADP+ + H2O <=> (2S,4S)-4-Hydroxy-2,3,4,5-tetrahydrodipicolinate + NADPH + H+ (R04199, EC 1.17.1.8). Catalysed by 4-hydroxy-tetrahydrodipicolinate reductase: GJQ69_05305.

## Modules complete in this genome
Phosphate acetyltransferase-acetate kinase pathway, acetyl-CoA => acetate (M00579)
